One subsystem of Veith2015 - Genome-scale metabolic model of Enterococcus faecalis V583 (Clem-Jos/pairwise_tool_comp), a genome-scale metabolic model of an organism or community that the file does not name: 6 reactions and 6 genes.
The model file names no subsystems; reactions are grouped by the subsystem or pathway that their identifiers have in BiGG, VMH, KEGG or MetaCyc, so a group may be only a fragment of its pathway.

1. valine transaminase, EC 2.6.1.42
   akg c + val L c <=> 3mob c + glu L c  (cytoplasm)
   Genes: COBRAProtein278

2. isoleucine transaminase, EC 2.6.1.42
   akg c + ile L c <=> 3mop c + glu L c  (cytoplasm)
   Genes: COBRAProtein278

3. leucine transaminase, EC 2.6.1.42
   akg c + leu L c <=> 4mop c + glu L c  (cytoplasm)
   Genes: COBRAProtein278

4. acetolactate synthase (Also catalyzes ACHBS), EC 2.2.1.6
   h c + 2 pyr c => alac S c + co2 c  (cytoplasm)
   Genes: COBRAProtein127

5. L-threonine deaminase, EC 4.3.1.19
   thr L c <=> 2obut c + nh4 c  (cytoplasm)
   Genes: (COBRAProtein71 and COBRAProtein72) or (COBRAProtein73 and COBRAProtein74)

6. 2-aceto-2-hydroxybutanoate synthase, EC 2.2.1.6
   2obut c + h c + pyr c => 2ahbut c + co2 c  (cytoplasm)
   Genes: COBRAProtein127

Genes: COBRAProtein127, COBRAProtein278, COBRAProtein71, COBRAProtein72, COBRAProtein73, COBRAProtein74

Subsystem: Valine, leucine, and isoleucine metabolism